Sulfur metabolism in an organism or community that the file does not name
Subsystem of NT5022 (franciscozorrilla/melanie_screen_GEMs), a genome-scale metabolic model of an organism or community that the file does not name. It holds 8 reactions.
The model file names no subsystems; reactions are grouped by the subsystem or pathway that their identifiers have in BiGG, VMH, KEGG or MetaCyc, so a group may be only a fragment of its pathway.

1. Adenosine 5'-phosphosulfate reductase;, EC 1.8.4.10
   Adenosine 5'-phosphosulfate + Reduced thioredoxin => AMP + 2 H+ + Sulfite + Oxidized thioredoxin  (cytosol)

2. Sulfite reductase (ferredoxin dependent)
   8 H+ + Sulfite + 3 Ferredoxin (reduced form 4:2) => 3 H2O + Hydrogen sulfide + 3 Ferredoxin (oxidized form 4:2)  (cytosol)

3. Thiosulfate Reductase, EC 2.8.1.3
   2 Reduced glutathione + Thiosulfate <=> Oxidized glutathione + Hydrogen sulfide + Sulfite  (cytosol)

4. Sulfite reductase (NADPH2), EC 1.8.1.2
   5 H+ + 3 NADPH + Sulfite => 3 H2O + Hydrogen sulfide + 3 NADP+  (cytosol)

5. FMNH2 dependent monooxygenase
   Reduced FMN + O2 + Taurine => Aminoacetaldehyde + FMN + H+ + H2O + Sulfite  (cytosol)

6. Aminoacetaldehyde oxidation
   Aminoacetaldehyde + H2O + NAD+ => Glycine + 2 H+ + NADH  (cytosol)

7. Metanesulfonate reductase  NADPH2, EC 1.8.2.2
   3 H2O + 3 NADP+ + Methanethiol <=> 4 H+ + Methanesulfonate + 3 NADPH  (cytosol)

8. PAPSSH, EC 3.6.2.2
   H2O + 3'-Phosphoadenylyl sulfate => 2 H+ + Adenosine 3',5'-bisphosphate + Sulfate  (cytosol)